Styrene degradation - Arthrobacter sp. ATA002
KEGG pathway arta00643
Organism: Arthrobacter sp. ATA002 (Prokaryotes > Bacteria > Actinomycetota > Arthrobacter)
The steps and any description are KEGG's general ones. This genome's genes are matched to them by orthology.
Only part of this genome's gene assignments is listed here.
Class: Metabolism > Xenobiotics biodegradation and metabolism

Reactions
* Acrylamide => Acrylic acid. Acrylic acid + Ammonia <=> Acrylamide + H2O (R05551, EC 3.5.1.4). Catalysed by amidase: OL239_00740.
* 2-Phenylacetamide => Phenylacetic acid. 2-Phenylacetamide + H2O <=> Phenylacetic acid + Ammonia (R02540, EC 3.5.1.4). Catalysed by amidase: OL239_00740.
